Metabolic pathways - Fervidobacterium pennivorans (part 4 of 4)
KEGG pathway fpe01100
Organism: Fervidobacterium pennivorans (Prokaryotes > Bacteria > Thermotogota > Fervidobacterium)
Projected from a reference pathway through KEGG orthologs, so not all of it need apply to this organism.

Further reactions
UMP <=> UTP. UTP + H2O <=> UMP + Diphosphate (R00662, EC 3.6.1.9, 3.6.1.-). Catalysed by nucleoside triphosphate diphosphatase: Ferpe_1281; nucleoside triphosphate pyrophosphatase: Ferpe_0599.
UMP <=> Uridine. UMP + H2O <=> Uridine + Orthophosphate (R00963, EC 3.1.3.5). Catalysed by 5'/3'-nucleotidase: Ferpe_0699, Ferpe_1299; 5'-nucleotidase / UDP-sugar diphosphatase: Ferpe_0915.
UMP <=> Uracil. UMP + Diphosphate <=> Uracil + 5-Phospho-alpha-D-ribose 1-diphosphate (R00966, EC 2.4.2.9). Catalysed by uracil phosphoribosyltransferase: Ferpe_0726, Ferpe_0771; pyrimidine operon attenuation protein / uracil phosphoribosyltransferase: Ferpe_1440.
UMP <=> Uridine. UTP + Uridine <=> UDP + UMP (R00967). Catalysed by uridine kinase: Ferpe_0373, Ferpe_0500.
UMP <=> Uridine. GTP + Uridine <=> GDP + UMP (R00968, EC 2.7.1.48). Catalysed by uridine kinase: Ferpe_0373, Ferpe_0500.
UMP <=> Uridine. ITP + Uridine <=> IDP + UMP (R00970). Catalysed by uridine kinase: Ferpe_0373, Ferpe_0500.
UMP <=> Uridine. dGTP + Uridine <=> dGDP + UMP (R01880). Catalysed by uridine kinase: Ferpe_0373, Ferpe_0500.
UMP <=> Uridine. dTTP + Uridine <=> dTDP + UMP (R02097). Catalysed by uridine kinase: Ferpe_0373, Ferpe_0500.
UMP <=> Uridine. dCTP + Uridine <=> dCDP + UMP (R02327). Catalysed by uridine kinase: Ferpe_0373, Ferpe_0500.
UMP <=> Uridine. dUTP + Uridine <=> dUDP + UMP (R02332). Catalysed by uridine kinase: Ferpe_0373, Ferpe_0500.
Thiamin diphosphate <=> Thiamin triphosphate. Thiamin diphosphate + ADP <=> Thiamin triphosphate + AMP (R11319, EC 2.7.4.3). Catalysed by adenylate kinase: Ferpe_1395.
L-Aspartate 4-semialdehyde <=> L-Homocysteine. Hydrogen sulfide + L-Aspartate 4-semialdehyde + 2 Reduced ferredoxin + 2 H+ <=> L-Homocysteine + H2O + 2 Oxidized ferredoxin (R12505, EC 2.8.1.16). Catalysed by L-aspartate semialdehyde sulfurtransferase: Ferpe_1660.
meso-2,6-Diaminoheptanedioate <=> UDP-N-acetylmuramoyl-L-alanyl-gamma-D-glutamyl-meso-2,6-diaminopimelate. ATP + UDP-N-acetylmuramoyl-L-alanyl-D-glutamate + meso-2,6-Diaminoheptanedioate <=> ADP + Orthophosphate + UDP-N-acetylmuramoyl-L-alanyl-gamma-D-glutamyl-meso-2,6-diaminopimelate (R02788, EC 6.3.2.13). Catalysed by UDP-N-acetylmuramoyl-L-alanyl-D-glutamate--2,6-diaminopimelate ligase: Ferpe_0509.
UDP-N-acetylmuramoyl-L-alanyl-gamma-D-glutamyl-meso-2,6-diaminopimelate <=> UDP-N-acetylmuramoyl-L-alanyl-D-glutamyl-6-carboxy-L-lysyl-D-alanyl-D-alanine. ATP + UDP-N-acetylmuramoyl-L-alanyl-gamma-D-glutamyl-meso-2,6-diaminopimelate + D-Alanyl-D-alanine <=> ADP + Orthophosphate + UDP-N-acetylmuramoyl-L-alanyl-D-glutamyl-6-carboxy-L-lysyl-D-alanyl-D-alanine (R04617, EC 6.3.2.10). Catalysed by UDP-N-acetylmuramoyl-tripeptide--D-alanyl-D-alanine ligase: Ferpe_0510.
UDP-N-acetylmuramoyl-L-alanyl-D-glutamyl-6-carboxy-L-lysyl-D-alanyl-D-alanine <=> Undecaprenyl-diphospho-N-acetylmuramoyl-L-alanyl-D-glutamyl-meso-2,6-diaminopimeloyl-D-alanyl-D-alanine. UDP-N-acetylmuramoyl-L-alanyl-D-glutamyl-6-carboxy-L-lysyl-D-alanyl-D-alanine + di-trans,poly-cis-Undecaprenyl phosphate <=> UMP + Undecaprenyl-diphospho-N-acetylmuramoyl-L-alanyl-D-glutamyl-meso-2,6-diaminopimeloyl-D-alanyl-D-alanine (R05630, EC 2.7.8.13). Catalysed by phospho-N-acetylmuramoyl-pentapeptide-transferase: Ferpe_0511.
Undecaprenyl-diphospho-N-acetylmuramoyl-L-alanyl-D-glutamyl-meso-2,6-diaminopimeloyl-D-alanyl-D-alanine <=> Undecaprenyl-diphospho-N-acetylmuramoyl-(N-acetylglucosamine)-L-alanyl-D-glutamyl-meso-2,6-diaminopimeloyl-D-alanyl-D-alanine. Undecaprenyl-diphospho-N-acetylmuramoyl-L-alanyl-D-glutamyl-meso-2,6-diaminopimeloyl-D-alanyl-D-alanine + UDP-N-acetyl-alpha-D-glucosamine <=> Undecaprenyl-diphospho-N-acetylmuramoyl-(N-acetylglucosamine)-L-alanyl-D-glutamyl-meso-2,6-diaminopimeloyl-D-alanyl-D-alanine + UDP (R05032, EC 2.4.1.227). Catalysed by UDP-N-acetylglucosamine--N-acetylmuramyl-(pentapeptide) pyrophosphoryl-undecaprenol N-acetylglucosamine transferase: Ferpe_1896.
UDP-glucose <=> D-Glucose 1-phosphate. UDP-glucose + H2O <=> UMP + D-Glucose 1-phosphate (R00287, EC 3.6.1.9). Catalysed by nucleoside triphosphate diphosphatase: Ferpe_1281.
Sucrose <=> D-Glucose + D-Fructose. Sucrose + H2O <=> D-Fructose + D-Glucose (R00801, EC 3.2.1.20). Catalysed by alpha-glucosidase: Ferpe_1831.
D-Glucose + ADP-glucose <=> alpha,alpha-Trehalose. ADP-glucose + D-Glucose <=> alpha,alpha-Trehalose + ADP (R08946, EC 2.4.1.245). Catalysed by trehalose synthase: Ferpe_0502.
Cellobiose <=> D-Glucose. Cellobiose + H2O <=> 2 D-Glucose (R00306, EC 3.2.1.21). Catalysed by beta-glucosidase: Ferpe_0440; beta-glucosidase: Ferpe_0040.
Cellulose <=> Cellodextrin. Cellulose + H2O <=> Cellulose + Cellodextrin (R11307, EC 3.2.1.4). Catalysed by endoglucanase: Ferpe_1841.
Cellodextrin <=> Cellobiose. Cellodextrin + (n-2) H2O <=> (n-2) D-Glucose + Cellobiose (R02887, EC 3.2.1.21). Catalysed by beta-glucosidase: Ferpe_0440; beta-glucosidase: Ferpe_0040.
Cellodextrin <=> Cellobiose (R11308, EC 3.2.1.4). Catalysed by endoglucanase: Ferpe_1841.
beta-D-Glucoside <=> D-Glucose. beta-D-Glucoside + H2O <=> D-Glucose + ROH (R03527, EC 3.2.1.21). Catalysed by beta-glucosidase: Ferpe_0440; beta-glucosidase: Ferpe_0040.
UDP-glucose <=> alpha,alpha-Trehalose. UDP-glucose + D-Glucose <=> alpha,alpha-Trehalose + UDP (R11306, EC 2.4.1.245). Catalysed by trehalose synthase: Ferpe_0502.
(Indol-3-yl)acetamide <=> Indole-3-acetate. (Indol-3-yl)acetamide + H2O <=> Indole-3-acetate + Ammonia (R03096, EC 3.5.1.4). Catalysed by amidase: Ferpe_0150, Ferpe_0733.
Nicotinate D-ribonucleotide <=> Nicotinate. Nicotinate D-ribonucleotide + Diphosphate + ADP + Orthophosphate <=> Nicotinate + 5-Phospho-alpha-D-ribose 1-diphosphate + ATP + H2O + H+ (R01724, EC 6.3.4.21). Catalysed by nicotinate phosphoribosyltransferase: Ferpe_1087.
Nicotinate <=> Nicotinamide. Nicotinamide + H2O <=> Nicotinate + Ammonia (R01268, EC 3.5.1.19). Catalysed by nicotinamidase/pyrazinamidase: Ferpe_0913.
Nicotinate D-ribonucleotide <=> Deamino-NAD+. Deamino-NAD+ + H2O <=> AMP + Nicotinate D-ribonucleotide (R03004, EC 3.6.1.9). Catalysed by nucleoside triphosphate diphosphatase: Ferpe_1281.
Nicotinate D-ribonucleotide <=> Nicotinate D-ribonucleoside. Nicotinate D-ribonucleotide + H2O <=> Nicotinate D-ribonucleoside + Orthophosphate (R03346, EC 3.1.3.5). Catalysed by 5'/3'-nucleotidase: Ferpe_0699, Ferpe_1299; 5'-nucleotidase / UDP-sugar diphosphatase: Ferpe_0915.
Nicotinate D-ribonucleoside <=> Nicotinate. Nicotinate D-ribonucleoside + Orthophosphate <=> Nicotinate + alpha-D-Ribose 1-phosphate + H+ (R02295, EC 2.4.2.1). Catalysed by purine-nucleoside phosphorylase: Ferpe_0172, Ferpe_0787.
NAD+ <=> NADP+. ATP + NAD+ <=> ADP + NADP+ (R00104, EC 2.7.1.23). Catalysed by NAD+ kinase: Ferpe_0396.
NAD+ <=> Nicotinamide. NAD+ + Histone N6-acetyl-L-lysine + H2O <=> Nicotinamide + Histone-L-lysine + O-Acetyl-ADP-ribose + H+ (R10633, EC 2.3.1.286). Catalysed by NAD-dependent protein deacetylase/lipoamidase: Ferpe_0493.
NAD+ <=> Nicotinamide. NAD+ + Protein N6-acetyl-L-lysine + H2O <=> Nicotinamide + Protein lysine + O-Acetyl-ADP-ribose + H+ (R10634, EC 2.3.1.286). Catalysed by NAD-dependent protein deacetylase/lipoamidase: Ferpe_0493.
dGDP <=> dGTP. dGTP + Pyruvate <=> dGDP + Phosphoenolpyruvate (R01858, EC 2.7.1.40). Catalysed by pyruvate kinase: Ferpe_1273.
dGDP <=> dGMP. ATP + dGMP <=> ADP + dGDP (R02090, EC 2.7.4.8). Catalysed by guanylate kinase: Ferpe_1963.
dCDP <=> dCMP. ATP + dCMP <=> ADP + dCDP (R01665, EC 2.7.4.25). Catalysed by CMP/dCMP kinase: Ferpe_1886.
L-Alanine <=> D-Alanine (R00401, EC 5.1.1.1). Catalysed by alanine racemase: Ferpe_1270.
4-Guanidinobutanamide <=> 4-Guanidinobutanoate. 4-Guanidinobutanamide + H2O <=> 4-Guanidinobutanoate + Ammonia (R03180, EC 3.5.1.4). Catalysed by amidase: Ferpe_0150, Ferpe_0733.
Indole <=> L-Tryptophan. L-Serine + Indole <=> L-Tryptophan + H2O (R00674, EC 4.2.1.20). Catalysed by tryptophan synthase beta chain: Ferpe_1259.
D-Gluconic acid <=> 6-Phospho-D-gluconate. ATP + D-Gluconic acid <=> ADP + 6-Phospho-D-gluconate (R01737, EC 2.7.1.12). Catalysed by gluconokinase: Ferpe_0134, Ferpe_0137.
O-Phospho-L-serine <=> L-Cysteine. O-Phospho-L-serine + Hydrogen sulfide <=> L-Cysteine + Orthophosphate (R07274, EC 2.5.1.47). Catalysed by cysteine synthase: Ferpe_0516, Ferpe_0707.
Thymine <=> Thymidine. Thymidine + Orthophosphate <=> Thymine + 2-Deoxy-D-ribose 1-phosphate (R01570, EC 2.4.2.2). Catalysed by pyrimidine-nucleoside phosphorylase: Ferpe_0082.
Thymidine <=> dTMP. ATP + Thymidine <=> ADP + dTMP (R01567, EC 2.7.1.21). Catalysed by thymidine kinase: Ferpe_1002.
dTTP <=> dTMP. dTTP + H2O <=> dTMP + Diphosphate (R11323, EC 3.6.1.9, 3.6.1.-). Catalysed by nucleoside triphosphate diphosphatase: Ferpe_1281; nucleoside triphosphate pyrophosphatase: Ferpe_0599.
Thymidine <=> dTMP. dTMP + H2O <=> Thymidine + Orthophosphate (R01569, EC 3.1.3.5). Catalysed by 5'/3'-nucleotidase: Ferpe_0699, Ferpe_1299; 5'-nucleotidase / UDP-sugar diphosphatase: Ferpe_0915.
Biotin <=> Biotinyl-5'-AMP. ATP + Biotin <=> Diphosphate + Biotinyl-5'-AMP (R01074, EC 6.3.4.15). Catalysed by BirA family transcriptional regulator, biotin operon repressor / biotin---[acetyl-CoA-carboxylase] ligase: Ferpe_1645.
Biotinyl-5'-AMP <=> Holo-[carboxylase]. Biotinyl-5'-AMP + Apo-[carboxylase] <=> AMP + Holo-[carboxylase] (R05145, EC 6.3.4.15). Catalysed by BirA family transcriptional regulator, biotin operon repressor / biotin---[acetyl-CoA-carboxylase] ligase: Ferpe_1645.
alpha-Maltose 1-phosphate <=> Amylose. alpha-Maltose 1-phosphate + Amylose(n) <=> Orthophosphate + Amylose(n+2) (R09994, EC 2.4.99.16). Catalysed by starch synthase (maltosyl-transferring): Ferpe_1425.
Starch <=> Dextrin. Starch <=> Dextrin + Maltose (R02112, EC 3.2.1.1, 3.2.1.133). Catalysed by alpha-amylase: Ferpe_1457, Ferpe_1926; cyclomaltodextrinase / maltogenic alpha-amylase / neopullulanase: Ferpe_0279.
Cyclomaltodextrin <=> Maltodextrin. Cyclomaltodextrin + H2O <=> Maltodextrin (R03122, EC 3.2.1.54). Catalysed by cyclomaltodextrinase / maltogenic alpha-amylase / neopullulanase: Ferpe_0279.
Maltodextrin <=> Maltose. Maltodextrin + H2O <=> Maltose (R11262, EC 3.2.1.1, 3.2.1.133). Catalysed by alpha-amylase: Ferpe_1457, Ferpe_1926; cyclomaltodextrinase / maltogenic alpha-amylase / neopullulanase: Ferpe_0279.
Maltose <=> D-Glucose. Maltose + H2O <=> 2 D-Glucose (R00028, EC 3.2.1.20). Catalysed by alpha-glucosidase: Ferpe_1831.
S-Adenosyl-L-homocysteine <=> S-Inosyl-L-homocysteine. S-Adenosyl-L-homocysteine + H2O <=> S-Inosyl-L-homocysteine + Ammonia (R00193, EC 3.5.4.28). Catalysed by 5-methylthioadenosine/S-adenosylhomocysteine deaminase: Ferpe_0759.
Tetrahydrobiopterin <=> 7,8-Dihydrobiopterin. Tetrahydrobiopterin + NADP+ <=> 7,8-Dihydrobiopterin + NADPH + H+ (R11765, EC 1.5.1.3). Catalysed by dihydrofolate reductase: Ferpe_0028.
Naringenin <=> Naringenin 7-O-beta-D-glucoside. Naringenin 7-O-beta-D-glucoside + H2O <=> Naringenin + beta-D-Glucose (R13081, EC 3.2.1.21). Catalysed by beta-glucosidase: Ferpe_0440; beta-glucosidase: Ferpe_0040.
(S)-4-Hydroxymandelonitrile <=> Dhurrin. Dhurrin + H2O <=> (S)-4-Hydroxymandelonitrile + beta-D-Glucose (R10035, EC 3.2.1.21). Catalysed by beta-glucosidase: Ferpe_0440; beta-glucosidase: Ferpe_0040.
N-Acylsphingosine <=> Glucosylceramide. Glucosylceramide + H2O <=> D-Glucose + N-Acylsphingosine (R01498, EC 3.2.1.45). Catalysed by glucosylceramidase: Ferpe_0453.
Propanoate <=> Propanoyl phosphate. ATP + Propanoate <=> ADP + Propanoyl phosphate (R01353, EC 2.7.2.1). Catalysed by acetate kinase: Ferpe_0490.
D-Tagatose 6-phosphate <=> D-Tagatose 1,6-bisphosphate. D-Tagatose 6-phosphate + ATP <=> D-Tagatose 1,6-bisphosphate + ADP (R03236, EC 2.7.1.11). Catalysed by 6-phosphofructokinase 1: Ferpe_1975; 6-phosphofructokinase 2: Ferpe_1774; ATP-dependent phosphofructokinase / diphosphate-dependent phosphofructokinase: Ferpe_1452, Ferpe_1765.
D-Tagatose 6-phosphate <=> D-Tagatose 1,6-bisphosphate. CTP + D-Tagatose 6-phosphate <=> CDP + D-Tagatose 1,6-bisphosphate (R03237, EC 2.7.1.11). Catalysed by 6-phosphofructokinase 1: Ferpe_1975; 6-phosphofructokinase 2: Ferpe_1774.
D-Tagatose 6-phosphate <=> D-Tagatose 1,6-bisphosphate. UTP + D-Tagatose 6-phosphate <=> UDP + D-Tagatose 1,6-bisphosphate (R03238, EC 2.7.1.11). Catalysed by 6-phosphofructokinase 1: Ferpe_1975; 6-phosphofructokinase 2: Ferpe_1774.
D-Tagatose 6-phosphate <=> D-Tagatose 1,6-bisphosphate. ITP + D-Tagatose 6-phosphate <=> IDP + D-Tagatose 1,6-bisphosphate (R03239, EC 2.7.1.11). Catalysed by 6-phosphofructokinase 1: Ferpe_1975; 6-phosphofructokinase 2: Ferpe_1774.
L-Glutamate 5-semialdehyde <=> L-Glutamate. L-Glutamate 5-semialdehyde + NAD+ + H2O <=> L-Glutamate + NADH + H+ (R00245, EC 1.2.1.88). Catalysed by 1-pyrroline-5-carboxylate dehydrogenase: Ferpe_1995.
3'-Phosphoadenylyl sulfate <=> Adenylyl sulfate. 3'-Phosphoadenylyl sulfate + H2O <=> Adenylyl sulfate + Orthophosphate (R00508, EC 3.1.3.7). Catalysed by bifunctional oligoribonuclease and PAP phosphatase NrnA: Ferpe_0786.
Lactose <=> alpha-D-Glucose + D-Galactose. Lactose + H2O <=> alpha-D-Glucose + D-Galactose (R01678, EC 3.2.1.23). Catalysed by beta-galactosidase: Ferpe_1843.
Raffinose <=> Sucrose. Raffinose + H2O <=> D-Galactose + Sucrose (R01103, EC 3.2.1.22). Catalysed by alpha-galactosidase: Ferpe_0846.
Melibiose <=> D-Glucose. Melibiose + H2O <=> D-Galactose + D-Glucose (R01101, EC 3.2.1.22). Catalysed by alpha-galactosidase: Ferpe_0846.
D-Gal alpha 1->6D-Gal alpha 1->6D-Glucose <=> D-Galactose. D-Gal alpha 1->6D-Gal alpha 1->6D-Glucose + H2O <=> D-Galactose + Melibiose (R05549, EC 3.2.1.22). Catalysed by alpha-galactosidase: Ferpe_0846.
Raffinose <=> Stachyose. Stachyose + H2O <=> Raffinose + D-Galactose (R03634, EC 3.2.1.22). Catalysed by alpha-galactosidase: Ferpe_0846.
sn-Glycerol 3-phosphate <=> Glycerone phosphate. sn-Glycerol 3-phosphate + NAD+ <=> Glycerone phosphate + NADH + H+ (R00842, EC 1.1.1.94). Catalysed by glycerol-3-phosphate dehydrogenase (NAD(P)+): Ferpe_1282.
sn-Glycerol 3-phosphate <=> Glycerone phosphate. sn-Glycerol 3-phosphate + NADP+ <=> Glycerone phosphate + NADPH + H+ (R00844, EC 1.1.1.94). Catalysed by glycerol-3-phosphate dehydrogenase (NAD(P)+): Ferpe_1282.
sn-Glycerol 3-phosphate <=> Glycerol. ATP + Glycerol <=> ADP + sn-Glycerol 3-phosphate (R00847, EC 2.7.1.30). Catalysed by glycerol kinase: Ferpe_0208.
sn-Glycerol 3-phosphate <=> Glycerone phosphate. sn-Glycerol 3-phosphate + FAD <=> Glycerone phosphate + FADH2 (R00848, EC 1.1.5.3). Catalysed by glycerol-3-phosphate dehydrogenase: Ferpe_0972.
sn-Glycerol 3-phosphate <=> 1-Acyl-sn-glycerol 3-phosphate. Acyl phosphate + sn-Glycerol 3-phosphate <=> 1-Acyl-sn-glycerol 3-phosphate + Orthophosphate (R12241, EC 2.3.1.275). Catalysed by acyl phosphate:glycerol-3-phosphate acyltransferase: Ferpe_1061, Ferpe_1319.
1,2-Diacyl-sn-glycerol <=> Phosphatidate. ATP + 1,2-Diacyl-sn-glycerol <=> ADP + Phosphatidate (R02240, EC 2.7.1.107). Catalysed by diacylglycerol kinase (ATP): Ferpe_1135.
[Glycine cleavage system H]-N6-octanoyl-L-lysine <=> Dihydrolipoylprotein (R12691). Catalysed by lipoyl synthase: Ferpe_1938; lipoyl synthase: Ferpe_1154.
N-Acetyl-D-glucosamine 6-phosphate <=> D-Glucosamine 6-phosphate. N-Acetyl-D-glucosamine 6-phosphate + H2O <=> D-Glucosamine 6-phosphate + Acetate (R02059, EC 3.5.1.25). Catalysed by N-acetylglucosamine-6-phosphate deacetylase: Ferpe_1025.
N-Acetyl-D-glucosamine 6-phosphate <=> N-Acetyl-D-mannosamine 6-phosphate (R02087, EC 5.1.3.9). Catalysed by N-acylglucosamine-6-phosphate 2-epimerase: Ferpe_1014.
Lactosylceramide <=> Globotriaosylceramide. H2O + Globotriaosylceramide <=> D-Galactose + Lactosylceramide (R05961, EC 3.2.1.22). Catalysed by alpha-galactosidase: Ferpe_0846.
Globotriaosylceramide <=> Globoside. H2O + Globoside <=> N-Acetyl-D-galactosamine + Globotriaosylceramide (R05963, EC 3.2.1.52). Catalysed by hexosaminidase: Ferpe_0259.
GM3 <=> GM2. GM2 + H2O <=> GM3 + N-Acetyl-D-galactosamine (R06004, EC 3.2.1.52). Catalysed by hexosaminidase: Ferpe_0259.
CDP-diacylglycerol <=> Phosphatidylglycerophosphate. CDP-diacylglycerol + sn-Glycerol 3-phosphate <=> CMP + Phosphatidylglycerophosphate (R01801, EC 2.7.8.5). Catalysed by CDP-diacylglycerol---glycerol-3-phosphate 3-phosphatidyltransferase: Ferpe_1651.
Phosphatidylglycerophosphate <=> Phosphatidylglycerol. Phosphatidylglycerophosphate + H2O <=> Phosphatidylglycerol + Orthophosphate (R02029, EC 3.1.3.27). Catalysed by phosphatidylglycerophosphatase: Ferpe_0296.
D-Glucose 6-phosphate <=> D-Glucose. ATP + D-Glucose <=> ADP + D-Glucose 6-phosphate (R00299, EC 2.7.1.2). Catalysed by glucokinase: Ferpe_0326, Ferpe_1021.
D-Glucose 6-phosphate <=> D-Fructose 6-phosphate (R00771, EC 5.3.1.9). Catalysed by glucose-6-phosphate isomerase: Ferpe_1509.
D-Ornithine <=> (2R,4S)-2,4-Diaminopentanoate (R02461, EC 5.4.3.5). Catalysed by D-ornithine 4,5-aminomutase subunit beta: Ferpe_1994; D-ornithine 4,5-aminomutase subunit alpha: Ferpe_1993.
(2R,4S)-2,4-Diaminopentanoate <=> 2-Amino-4-oxopentanoic acid. (2R,4S)-2,4-Diaminopentanoate + H2O + NAD+ <=> 2-Amino-4-oxopentanoic acid + Ammonia + NADH + H+ (R04200, EC 1.4.1.12, 1.4.1.26). Catalysed by 2,4-diaminopentanoate dehydrogenase: Ferpe_1990.
(2R,4S)-2,4-Diaminopentanoate <=> 2-Amino-4-oxopentanoic acid. (2R,4S)-2,4-Diaminopentanoate + NADP+ + H2O <=> 2-Amino-4-oxopentanoic acid + NADPH + Ammonia + H+ (R04201, EC 1.4.1.12). Catalysed by 2,4-diaminopentanoate dehydrogenase: Ferpe_1990.
Lactosylceramide <=> Glucosylceramide. Lactosylceramide + H2O <=> Glucosylceramide + D-Galactose (R03355, EC 3.2.1.23). Catalysed by beta-galactosidase: Ferpe_1843.
Lactosylceramide sulfate <=> Gangliotriaosylceramide-II3 sulfate. Gangliotriaosylceramide-II3 sulfate + H2O <=> Lactosylceramide sulfate + N-Acetyl-D-galactosamine (R12963, EC 3.2.1.52). Catalysed by hexosaminidase: Ferpe_0259.
L-Fuculose 1-phosphate <=> Glycerone phosphate. L-Fuculose 1-phosphate <=> Glycerone phosphate + (S)-Lactaldehyde (R02262, EC 4.1.2.17). Catalysed by L-fuculose-phosphate aldolase: Ferpe_0843.
4-Hydroxy-2-oxoglutarate <=> Glyoxylate. 4-Hydroxy-2-oxoglutarate <=> Pyruvate + Glyoxylate (R00470, EC 4.1.3.42). Catalysed by 2-dehydro-3-deoxyphosphogluconate aldolase / (4S)-4-hydroxy-2-oxoglutarate aldolase: Ferpe_0136.
ITP <=> IMP. ITP + H2O <=> IMP + Diphosphate (R00720, EC 3.6.1.66). Catalysed by XTP/dITP diphosphohydrolase: Ferpe_0044; nucleoside triphosphate diphosphatase: Ferpe_1281.
ITP <=> IDP. ATP + IDP <=> ADP + ITP (R00722, EC 2.7.4.6). Catalysed by nucleoside-diphosphate kinase: Ferpe_1142.
Sucrose 6'-phosphate <=> UDP-glucose. UDP-glucose + D-Fructose 6-phosphate <=> UDP + Sucrose 6'-phosphate (R00766, EC 2.4.1.14). Catalysed by sucrose-phosphate synthase: Ferpe_0508.
D-Ribose <=> D-Ribose 5-phosphate. ATP + D-Ribose <=> ADP + D-Ribose 5-phosphate (R01051, EC 2.7.1.15). Catalysed by ribokinase: Ferpe_0152, Ferpe_1341.
ADP-ribose <=> D-Ribose 5-phosphate. ADP-ribose + H2O <=> AMP + D-Ribose 5-phosphate (R01054, EC 3.6.1.13, 3.6.1.-). Catalysed by ADP-ribose diphosphatase: Ferpe_1031.
Butanoylphosphate <=> Butanoyl-CoA. Butanoyl-CoA + Orthophosphate <=> CoA + Butanoylphosphate (R01174, EC 2.3.1.19). Catalysed by phosphate butyryltransferase: Ferpe_0345, Ferpe_2063.
Cob(I)alamin <=> Cobamide coenzyme. ATP + Cob(I)alamin <=> Triphosphate + Cobamide coenzyme (R01492, EC 2.5.1.17). Catalysed by cob(I)alamin adenosyltransferase: Ferpe_0369; cob(I)alamin adenosyltransferase: Ferpe_1707.
Deoxycytidine <=> dCMP. dCMP + H2O <=> Deoxycytidine + Orthophosphate (R01664, EC 3.1.3.5). Catalysed by 5'/3'-nucleotidase: Ferpe_0699, Ferpe_1299; 5'-nucleotidase / UDP-sugar diphosphatase: Ferpe_0915.
Butanoylphosphate <=> Butanoic acid. ATP + Butanoic acid <=> ADP + Butanoylphosphate (R01688, EC 2.7.2.7). Catalysed by butyrate kinase: Ferpe_0344, Ferpe_0346.
(R)-S-Lactoylglutathione <=> (R)-Lactate. (R)-S-Lactoylglutathione + H2O <=> Glutathione + (R)-Lactate (R01736, EC 3.1.2.6). Catalysed by hydroxyacylglutathione hydrolase: Ferpe_0601.
Nicotinamide-beta-riboside <=> Nicotinamide. Nicotinamide-beta-riboside + Orthophosphate <=> Nicotinamide + alpha-D-Ribose 1-phosphate (R02294, EC 2.4.2.1). Catalysed by purine-nucleoside phosphorylase: Ferpe_0172, Ferpe_0787.
Nicotinamide-beta-riboside <=> Nicotinamide D-ribonucleotide. Nicotinamide D-ribonucleotide + H2O <=> Nicotinamide-beta-riboside + Orthophosphate (R02323, EC 3.1.3.5). Catalysed by 5'/3'-nucleotidase: Ferpe_0699, Ferpe_1299; 5'-nucleotidase / UDP-sugar diphosphatase: Ferpe_0915.
Nicotinamide D-ribonucleotide <=> NAD+. NAD+ + H2O <=> AMP + Nicotinamide D-ribonucleotide (R00103, EC 3.6.1.9). Catalysed by nucleoside triphosphate diphosphatase: Ferpe_1281.
Nicotinamide D-ribonucleotide <=> NAD+. ATP + Nicotinamide D-ribonucleotide <=> Diphosphate + NAD+ (R00137, EC 2.7.7.18). Catalysed by nicotinate-nucleotide adenylyltransferase: Ferpe_0165.
Deoxycytidine <=> Deoxyuridine. Deoxycytidine + H2O <=> Deoxyuridine + Ammonia (R02485, EC 3.5.4.5). Catalysed by cytidine deaminase: Ferpe_1129.
Deoxyuridine <=> dUMP. ATP + Deoxyuridine <=> ADP + dUMP (R02099, EC 2.7.1.21). Catalysed by thymidine kinase: Ferpe_1002.
Deoxyuridine <=> dUMP. dUMP + H2O <=> Deoxyuridine + Orthophosphate (R02102, EC 3.1.3.5). Catalysed by 5'/3'-nucleotidase: Ferpe_0699, Ferpe_1299; 5'-nucleotidase / UDP-sugar diphosphatase: Ferpe_0915.
Deoxyuridine <=> Uracil. Deoxyuridine + Orthophosphate <=> Uracil + 2-Deoxy-D-ribose 1-phosphate (R02484, EC 2.4.2.2, 2.4.2.1). Catalysed by pyrimidine-nucleoside phosphorylase: Ferpe_0082; purine-nucleoside phosphorylase: Ferpe_0172, Ferpe_0787.
beta-D-Fructose 6-phosphate <=> alpha-D-Glucose 6-phosphate. alpha-D-Glucose 6-phosphate <=> beta-D-Fructose 6-phosphate (R02740, EC 5.3.1.9). Catalysed by glucose-6-phosphate isomerase: Ferpe_1509.
2-Deoxy-D-ribose 5-phosphate <=> D-Glyceraldehyde 3-phosphate. 2-Deoxy-D-ribose 5-phosphate <=> D-Glyceraldehyde 3-phosphate + Acetaldehyde (R01066, EC 4.1.2.4). Catalysed by deoxyribose-phosphate aldolase: Ferpe_0063.
2-Deoxy-D-ribose 5-phosphate <=> Deoxyribose. 2-Deoxy-D-ribose 5-phosphate + ADP <=> Deoxyribose + ATP (R02750, EC 2.7.1.15). Catalysed by ribokinase: Ferpe_0152, Ferpe_1341.
3-Oxoacyl-[acyl-carrier protein] <=> (3R)-3-Hydroxyacyl-[acyl-carrier protein]. (3R)-3-Hydroxyacyl-[acyl-carrier protein] + NADP+ <=> 3-Oxoacyl-[acyl-carrier protein] + NADPH + H+ (R02767, EC 1.1.1.100). Catalysed by 3-oxoacyl-[acyl-carrier protein] reductase: Ferpe_0221, Ferpe_0886.
(3R)-3-Hydroxyacyl-[acyl-carrier protein] <=> trans-2,3-Dehydroacyl-[acyl-carrier protein]. (3R)-3-Hydroxyacyl-[acyl-carrier protein] <=> trans-2,3-Dehydroacyl-[acyl-carrier protein] + H2O (R10208, EC 4.2.1.59). Catalysed by 3-hydroxyacyl-[acyl-carrier-protein] dehydratase: Ferpe_0890.
UDP-N-acetylmuramoyl-L-alanine <=> UDP-N-acetylmuramoyl-L-alanyl-D-glutamate. ATP + UDP-N-acetylmuramoyl-L-alanine + D-Glutamate <=> ADP + Orthophosphate + UDP-N-acetylmuramoyl-L-alanyl-D-glutamate (R02783, EC 6.3.2.9). Catalysed by UDP-N-acetylmuramoylalanine--D-glutamate ligase: Ferpe_1927.
UDP-N-acetylmuramoyl-L-alanyl-gamma-D-glutamyl-L-lysine <=> UDPMurNAc(oyl-L-Ala-D-gamma-Glu-L-Lys-D-Ala-D-Ala). ATP + UDP-N-acetylmuramoyl-L-alanyl-gamma-D-glutamyl-L-lysine + D-Alanyl-D-alanine <=> ADP + Orthophosphate + UDPMurNAc(oyl-L-Ala-D-gamma-Glu-L-Lys-D-Ala-D-Ala) (R04573, EC 6.3.2.10). Catalysed by UDP-N-acetylmuramoyl-tripeptide--D-alanyl-D-alanine ligase: Ferpe_0510.
UDPMurNAc(oyl-L-Ala-D-gamma-Glu-L-Lys-D-Ala-D-Ala) <=> MurAc(oyl-L-Ala-D-gamma-Glu-L-Lys-D-Ala-D-Ala)-diphospho-undecaprenol. UDPMurNAc(oyl-L-Ala-D-gamma-Glu-L-Lys-D-Ala-D-Ala) + di-trans,poly-cis-Undecaprenyl phosphate <=> UMP + MurAc(oyl-L-Ala-D-gamma-Glu-L-Lys-D-Ala-D-Ala)-diphospho-undecaprenol (R05629, EC 2.7.8.13). Catalysed by phospho-N-acetylmuramoyl-pentapeptide-transferase: Ferpe_0511.
MurAc(oyl-L-Ala-D-gamma-Glu-L-Lys-D-Ala-D-Ala)-diphospho-undecaprenol <=> Undecaprenyl-diphospho-N-acetylmuramoyl-(N-acetylglucosamine)-L-alanyl-gamma-D-glutamyl-L-lysyl-D-alanyl-D-alanine. MurAc(oyl-L-Ala-D-gamma-Glu-L-Lys-D-Ala-D-Ala)-diphospho-undecaprenol + UDP-N-acetyl-alpha-D-glucosamine <=> Undecaprenyl-diphospho-N-acetylmuramoyl-(N-acetylglucosamine)-L-alanyl-gamma-D-glutamyl-L-lysyl-D-alanyl-D-alanine + UDP (R05662, EC 2.4.1.227). Catalysed by UDP-N-acetylglucosamine--N-acetylmuramyl-(pentapeptide) pyrophosphoryl-undecaprenol N-acetylglucosamine transferase: Ferpe_1896.
XTP <=> Xanthosine 5'-phosphate. XTP + H2O <=> Xanthosine 5'-phosphate + Diphosphate (R02720, EC 3.6.1.66). Catalysed by XTP/dITP diphosphohydrolase: Ferpe_0044.
Pantetheine <=> Pantetheine 4'-phosphate. ATP + Pantetheine <=> ADP + Pantetheine 4'-phosphate (R02971, EC 2.7.1.33). Catalysed by type III pantothenate kinase: Ferpe_1464.
3-Mercaptolactate <=> Mercaptopyruvate. 3-Mercaptolactate + NAD+ <=> Mercaptopyruvate + NADH + H+ (R03104, EC 1.1.1.27). Catalysed by L-lactate dehydrogenase: Ferpe_1424.
UDP-N-acetylmuramoyl-L-alanine <=> UDP-N-acetylmuramate. ATP + UDP-N-acetylmuramate + L-Alanine <=> ADP + Orthophosphate + UDP-N-acetylmuramoyl-L-alanine (R03193, EC 6.3.2.8). Catalysed by UDP-N-acetylmuramate--alanine ligase: Ferpe_1897.
2',3'-Cyclic AMP <=> 3'-AMP. 2',3'-Cyclic AMP + H2O <=> 3'-AMP (R03537, EC 3.1.4.16). Catalysed by 2',3'-cyclic-nucleotide 2'-phosphodiesterase / 3'-nucleotidase: Ferpe_1001.
3'-AMP <=> Adenosine. 3'-AMP + H2O <=> Adenosine + Orthophosphate (R01562, EC 3.1.3.6). Catalysed by 2',3'-cyclic-nucleotide 2'-phosphodiesterase / 3'-nucleotidase: Ferpe_1001; 5'/3'-nucleotidase: Ferpe_0699, Ferpe_1299.
2',3'-Cyclic UMP <=> 3'-UMP. 2',3'-Cyclic UMP + H2O <=> 3'-UMP (R03538, EC 3.1.4.16). Catalysed by 2',3'-cyclic-nucleotide 2'-phosphodiesterase / 3'-nucleotidase: Ferpe_1001.
3'-UMP <=> Uridine. 3'-UMP + H2O <=> Uridine + Orthophosphate (R01877, EC 3.1.3.6). Catalysed by 2',3'-cyclic-nucleotide 2'-phosphodiesterase / 3'-nucleotidase: Ferpe_1001; 5'/3'-nucleotidase: Ferpe_0699, Ferpe_1299.
Carbamate <=> Carbamoyl phosphate. ATP + Carbamate <=> ADP + Carbamoyl phosphate (R01395, EC 2.7.2.2). Catalysed by carbamate kinase: Ferpe_2062.
D-Allose 6-phosphate <=> D-Allulose 6-phosphate (R09030, EC 5.3.1.6). Catalysed by ribose 5-phosphate isomerase B: Ferpe_1229.
L-Selenocysteine <=> L-Alanine + Hydrogen selenide. L-Selenocysteine + Reduced acceptor <=> Hydrogen selenide + L-Alanine + Acceptor (R03599, EC 4.4.1.16). Catalysed by cysteine desulfurase / selenocysteine lyase: Ferpe_1680.
L-Glutamyl-tRNA(Gln) <=> L-Glutamate. ATP + L-Glutamate + tRNA(Gln) <=> AMP + Diphosphate + L-Glutamyl-tRNA(Gln) (R03651, EC 6.1.1.24). Catalysed by nondiscriminating glutamyl-tRNA synthetase: Ferpe_0466.
2',3'-Cyclic CMP <=> 3'-CMP. 2',3'-Cyclic CMP + H2O <=> 3'-CMP (R03929, EC 3.1.4.16). Catalysed by 2',3'-cyclic-nucleotide 2'-phosphodiesterase / 3'-nucleotidase: Ferpe_1001.
3'-CMP <=> Cytidine. 3'-CMP + H2O <=> Cytidine + Orthophosphate (R02370, EC 3.1.3.6). Catalysed by 2',3'-cyclic-nucleotide 2'-phosphodiesterase / 3'-nucleotidase: Ferpe_1001; 5'/3'-nucleotidase: Ferpe_0699, Ferpe_1299.
Globoside <=> alpha-D-Galactosyl-(1->4)-beta-D-galactosyl-(1->4)-beta-D-glucosyl-(1<->1)-ceramide. alpha-D-Galactosyl-(1->4)-beta-D-galactosyl-(1->4)-beta-D-glucosyl-(1<->1)-ceramide + N-Acetyl-D-galactosamine <=> Globoside + H2O (R04184, EC 3.2.1.52). Catalysed by hexosaminidase: Ferpe_0259.
alpha-D-Galactosyl-(1->4)-beta-D-galactosyl-(1->4)-beta-D-glucosyl-(1<->1)-ceramide <=> Lactosylceramide. alpha-D-Galactosyl-(1->4)-beta-D-galactosyl-(1->4)-beta-D-glucosyl-(1<->1)-ceramide + H2O <=> D-Galactose + Lactosylceramide (R03618, EC 3.2.1.22). Catalysed by alpha-galactosidase: Ferpe_0846.
2-Methylbut-2-enoyl-CoA <=> (S)-2-Methylbutanoyl-CoA. (S)-2-Methylbutanoyl-CoA + Acceptor <=> 2-Methylbut-2-enoyl-CoA + Reduced acceptor (R03172, EC 1.3.8.1). Catalysed by butyryl-CoA dehydrogenase: Ferpe_0708, Ferpe_1160.
N-Acetyl-D-galactosaminyl-(N-acetylneuraminyl)-D-galactosyl-D-glucosylceramide <=> GM3. N-Acetyl-D-galactosaminyl-(N-acetylneuraminyl)-D-galactosyl-D-glucosylceramide + H2O <=> GM3 + N-Acetyl-D-galactosamine (R04586, EC 3.2.1.52). Catalysed by hexosaminidase: Ferpe_0259.
L-Selenocystathionine <=> Selenohomocysteine. L-Selenocystathionine + H2O <=> Selenohomocysteine + Ammonia + Pyruvate (R04941, EC 4.4.1.13). Catalysed by cysteine-S-conjugate beta-lyase: Ferpe_0257.
Selenohomocysteine <=> L-Selenomethionine. Selenohomocysteine + 5-Methyltetrahydropteroyltri-L-glutamate <=> L-Selenomethionine + Tetrahydropteroyltri-L-glutamate (R09365, EC 2.1.1.13). Catalysed by 5-methyltetrahydrofolate--homocysteine methyltransferase: Ferpe_0975.
L-Selenomethionine <=> Selenomethionyl-tRNA(Met). ATP + L-Selenomethionine + tRNA(Met) <=> AMP + Diphosphate + Selenomethionyl-tRNA(Met) (R04773, EC 6.1.1.10). Catalysed by methionyl-tRNA synthetase: Ferpe_1000.
GA2 <=> Lactosylceramide. GA2 + H2O <=> Lactosylceramide + N-Acetyl-D-galactosamine (R03492, EC 3.2.1.52). Catalysed by hexosaminidase: Ferpe_0259.
2',3'-Cyclic GMP <=> Guanosine 3'-phosphate. 2',3'-Cyclic GMP + H2O <=> Guanosine 3'-phosphate (R05135, EC 3.1.4.16). Catalysed by 2',3'-cyclic-nucleotide 2'-phosphodiesterase / 3'-nucleotidase: Ferpe_1001.
Guanosine 3'-phosphate <=> Guanosine. Guanosine 3'-phosphate + H2O <=> Guanosine + Orthophosphate (R02148, EC 3.1.3.6). Catalysed by 2',3'-cyclic-nucleotide 2'-phosphodiesterase / 3'-nucleotidase: Ferpe_1001; 5'/3'-nucleotidase: Ferpe_0699, Ferpe_1299.
Linamarin <=> Acetone cyanohydrin. Linamarin + H2O <=> Acetone cyanohydrin + beta-D-Glucose (R10040, EC 3.2.1.21). Catalysed by beta-glucosidase: Ferpe_0440; beta-glucosidase: Ferpe_0040.
Maltose 6'-phosphate <=> Maltose. Maltose 6'-phosphate + H2O <=> Maltose + Orthophosphate (R10486, EC 3.1.3.90). Catalysed by maltose 6'-phosphate phosphatase: Ferpe_1746.
(S)-2-Aminobutanoate <=> 2-Oxobutanoate. (S)-2-Aminobutanoate + 2-Oxoglutarate <=> 2-Oxobutanoate + L-Glutamate (R10991, EC 2.6.1.42). Catalysed by branched-chain amino acid aminotransferase: Ferpe_1077.
Acyl-[acyl-carrier protein] <=> Acyl phosphate. Acyl-[acyl-carrier protein] + Orthophosphate <=> Acyl phosphate + Acyl-carrier protein (R12240, EC 2.3.1.274). Catalysed by phosphate acyltransferase: Ferpe_1051.
Daidzin <=> Daidzein. Daidzin + H2O <=> Daidzein + beta-D-Glucose (R13051, EC 3.2.1.21). Catalysed by beta-glucosidase: Ferpe_0440; beta-glucosidase: Ferpe_0040.
Acyl-[acyl-carrier protein] + Malonyl-[acyl-carrier protein] <=> 3-Oxoacyl-[acyl-carrier protein] + CO2 + Acyl-carrier protein (R02768, EC 2.3.1.179). Catalysed by 3-oxoacyl-[acyl-carrier-protein] synthase II: Ferpe_0891.

Other genes on the map
Ferpe_0655: F0F1-type ATP synthase, alpha subunit [K02108]
Ferpe_0651: ATP synthase F1 subcomplex alpha subunit [K02111; EC 7.1.2.2, 7.2.2.1]
Ferpe_0649: ATP synthase F1 subcomplex beta subunit [K02112; EC 7.1.2.2, 7.2.2.1]
Ferpe_0652: ATP synthase F1 subcomplex delta subunit [K02113]
Ferpe_0648: F0F1-type ATP synthase, epsilon subunit [K02114]
Ferpe_0650: ATP synthase, F1 gamma subunit [K02115]
Ferpe_2059: cell division protein FtsI/penicillin-binding protein 2 [K03587; EC 3.4.16.4]
Ferpe_1140: membrane carboxypeptidase (penicillin-binding protein) [K05366; EC 2.4.99.28, 3.4.16.4]
Ferpe_1430: cell division protein FtsI/penicillin-binding protein 2 [K05515; EC 3.4.16.4]
Ferpe_1644: D-alanyl-D-alanine carboxypeptidase (penicillin-binding protein 4) [K07259; EC 3.4.16.4, 3.4.21.-]
Ferpe_1231: family 31 glycosyl hydrolase, alpha-glucosidase [K15922; EC 3.2.1.199]

Modules complete in this genome
Cysteine biosynthesis, serine => cysteine (M00021)
De novo purine biosynthesis, PRPP + glutamine => IMP (M00048)
Adenine ribonucleotide biosynthesis, IMP => ADP,ATP (M00049)
Guanine ribonucleotide biosynthesis, IMP => GDP,GTP (M00050)
Pyrimidine ribonucleotide biosynthesis, UMP => UDP/UTP,CDP/CTP (M00052)
C1-unit interconversion, prokaryotes (M00140)
Histidine degradation, histidine => N-formiminoglutamate => glutamate (M00045)
Glycolysis, core module involving three-carbon compounds (M00002)
Gluconeogenesis, oxaloacetate => fructose-6P (M00003)
PRPP biosynthesis, ribose-5P => PRPP (M00005)
Glycolysis (Embden-Meyerhof pathway), glucose => pyruvate (M00001)
NAD biosynthesis, aspartate => quinolinate => NAD (M00115)
Pentose phosphate pathway, non-oxidative phase, fructose-6P => ribose-5P (M00007)
Coenzyme A biosynthesis, pantothenate => CoA (M00120)
Glycine cleavage system (M00621)
Galactose degradation, Leloir pathway, galactose => alpha-D-glucose-1P (M00632)
UDP-Gal biosynthesis, Gal => UDP-Gal (M00554)
F-type ATPase, prokaryotes and chloroplasts (M00157)
Phosphate acetyltransferase-acetate kinase pathway, acetyl-CoA => acetate (M00579)
Fatty acid biosynthesis, elongation (M00083)
Pyruvate oxidation, pyruvate => acetyl-CoA (M00307)
Glycogen biosynthesis, glucose-1P => glycogen/starch (M00854)
UDP-L-FucNAc biosynthesis, UDP-GlcNAc => UDP-L-FucNAc (M00923)
UDP-GlcNAc biosynthesis, prokaryotes, Fru-6P => UDP-GlcNAc (M00909)
Pyridoxal phosphate biosynthesis, R5P + glyceraldehyde-3P + glutamine => pyridoxal-P (M00916)
UDP-MurNAc biosynthesis, Fru-6P => UDP-MurNAc (M00995)
GDP-Man biosynthesis, Fru-6P => GDP-Man (M01000)
